AGORA2 Lactobacillus reuteri I49: Squalene and cholesterol synthesis
Organism: Lactobacillus reuteri I49
5 reactions and 5 genes.
Reactions are grouped by the subsystem they have in other AGORA2 strains.

1. Hydroxymethylglutaryl CoA synthase, EC 2.3.3.10
   CoA + H+ + Hydroxymethylglutaryl-CoA ⇌ Acetoacetyl-CoA + Acetyl-CoA + H2O  (cytoplasm)
   Genes: Lactobacillus_reuteri_I49__.RAST.CDS.390
   MetaNetX MNXR100660

2. Mevalonate Kinase (ATP) Cytosol
   ATP + (R)-mevalonate → (R)-5-phosphonatomevalonate(3-) + ADP + H+  (cytoplasm)
   Genes: Lactobacillus_reuteri_I49__.RAST.CDS.555
   MetaNetX MNXR3507

3. Phosphomevalonate Kinase, Cytosol
   (R)-5-phosphonatomevalonate(3-) + ATP → (R)-5-Diphosphomevalonate + ADP  (cytoplasm)
   Genes: Lactobacillus_reuteri_I49__.RAST.CDS.553
   MetaNetX MNXR69766

4. Diphosphomevalonate Decarboxylase, Cytosol
   (R)-5-Diphosphomevalonate + ATP → ADP + CO2 + Isopentenyl diphosphate + phosphate  (cytoplasm)
   Genes: Lactobacillus_reuteri_I49__.RAST.CDS.554
   MetaNetX MNXR68753

5. Isopentenyl-Diphosphate D-Isomerase, EC 5.3.3.2
   Isopentenyl diphosphate ⇌ Dimethylallyl diphosphate  (cytoplasm)
   Genes: Lactobacillus_reuteri_I49__.RAST.CDS.552
   Rhea 23287; KEGG R01123; MetaNetX MNXR100796